Cysteine and methionine metabolism in an organism or community that the file does not name
Subsystem of iCTH665 (maranasgroup/iCTH669), a genome-scale metabolic model of an organism or community that the file does not name. It holds 3 reactions and 3 genes.
The model file names no subsystems; reactions are grouped by the subsystem or pathway that their identifiers have in BiGG, VMH, KEGG or MetaCyc, so a group may be only a fragment of its pathway.

reaction | equation | compartment | EC | gene rule | PMID
3-sulfino-alanine transaminase | 3 Sulfinoalanine c + 2 Oxoglutarate c ⇌ 3 Sulfinopyruvate c + L Glutamate c | cytosol | 2.6.1.1 | GenBank_aminotransferase_class_I_and_II_Clo1313_1467 or GenBank_aminotransferase_class_I_and_II_Clo1313_1657 | -
CYSOR | 2 L Cysteine c + NAD_c ⇌ L Cystine c + H plus c + NADH_c | cytosol | 1.8.1.6 | - | -
3-mercaptopyruvate sulfurtransferase | H2S_c + Pyruvate_c + Oxidized thioredoxin + H plus c → Mercaptopyruvate_c + Reduced thioredoxin | cytosol | 2.8.1.2 | GenBank_O__acetylhomoserine/O__acetylserine_sulfhydrylase_Clo1313_2534 | -

Genes: GenBank_aminotransferase_class_I_and_II_Clo1313_1467, GenBank_aminotransferase_class_I_and_II_Clo1313_1657, GenBank_O__acetylhomoserine/O__acetylserine_sulfhydrylase_Clo1313_2534